Transport reactions in Homo sapiens (part 17 of 22)
Subsystem of blankName (saracardoso/Metabolic_Models), a genome-scale metabolic model of Homo sapiens. It holds 4034 reactions and 586 genes.

3078. Transport of SerGlyGlu, Extracellular (MAR10912)
   H+ [extracellular] + Seryl-Glycyl-Glutamate [extracellular] -> H+ [cytosol] + Seryl-Glycyl-Glutamate [cytosol]
   Genes: SLC15A1 or SLC15A2 Closed in the default model.

3079. Transport of SerLysHis, Extracellular (MAR10913)
   H+ [extracellular] + Seryl-Lysyl-Histidine [extracellular] -> H+ [cytosol] + Seryl-Lysyl-Histidine [cytosol]
   Genes: SLC15A1 or SLC15A2 Closed in the default model.

3080. Transport of SerPheLys, Extracellular (MAR10914)
   H+ [extracellular] + Seryl-Phenylalanyl-Lysine [extracellular] -> H+ [cytosol] + Seryl-Phenylalanyl-Lysine [cytosol]
   Genes: SLC15A1 or SLC15A2 Closed in the default model.

3081. Transport of SerTrpHis, Extracellular (MAR10915)
   H+ [extracellular] + Seryl-Tryptophanyl-Histidine [extracellular] -> H+ [cytosol] + Seryl-Tryptophanyl-Histidine [cytosol]
   Genes: SLC15A1 or SLC15A2 Closed in the default model.

3082. Transport of ThrArgtyr, Extracellular (MAR10916)
   H+ [extracellular] + Threonyl-Arginyl-Tyrosine [extracellular] -> H+ [cytosol] + Threonyl-Arginyl-Tyrosine [cytosol]
   Genes: SLC15A1 or SLC15A2 Closed in the default model.

3083. Transport of ThrAsntyr, Extracellular (MAR10917)
   H+ [extracellular] + Threonyl-Asparaginyl-Tyrosine [extracellular] -> H+ [cytosol] + Threonyl-Asparaginyl-Tyrosine [cytosol]
   Genes: SLC15A1 or SLC15A2 Closed in the default model.

3084. Transport of ThrGlnGlu, Extracellular (MAR10918)
   H+ [extracellular] + Threonyl-Glutaminyl-Glutamate [extracellular] -> H+ [cytosol] + Threonyl-Glutaminyl-Glutamate [cytosol]
   Genes: SLC15A1 or SLC15A2 Closed in the default model.

3085. Transport of ThrGlntyr, Extracellular (MAR10919)
   H+ [extracellular] + Threonyl-Glutaminyl-Tyrosine [extracellular] -> H+ [cytosol] + Threonyl-Glutaminyl-Tyrosine [cytosol]
   Genes: SLC15A1 or SLC15A2 Closed in the default model.

3086. Transport of ThrHisHis, Extracellular (MAR10920)
   H+ [extracellular] + Threonyl-Histidinyl-Histidine [extracellular] -> H+ [cytosol] + Threonyl-Histidinyl-Histidine [cytosol]
   Genes: SLC15A1 or SLC15A2 Closed in the default model.

3087. Transport of ThrIleArg, Extracellular (MAR10921)
   H+ [extracellular] + Threonyl-Isoleucyl-Arginine [extracellular] -> H+ [cytosol] + Threonyl-Isoleucyl-Arginine [cytosol]
   Genes: SLC15A1 or SLC15A2 Closed in the default model.

3088. Transport of ThrMetArg, Extracellular (MAR10922)
   H+ [extracellular] + Threonyl-Methionyl-Arginine [extracellular] -> H+ [cytosol] + Threonyl-Methionyl-Arginine [cytosol]
   Genes: SLC15A1 or SLC15A2 Closed in the default model.

3089. Transport of ThrPheArg, Extracellular (MAR10923)
   H+ [extracellular] + Threonyl-Phenylalanyl-Arginine [extracellular] -> H+ [cytosol] + Threonyl-Phenylalanyl-Arginine [cytosol]
   Genes: SLC15A1 or SLC15A2 Closed in the default model.

3090. Transport of ThrSerArg, Extracellular (MAR10924)
   H+ [extracellular] + Threonyl-Seryl-Arginine [extracellular] -> H+ [cytosol] + Threonyl-Seryl-Arginine [cytosol]
   Genes: SLC15A1 or SLC15A2 Closed in the default model.

3091. Transport of ThrThrArg, Extracellular (MAR10925)
   H+ [extracellular] + Threonyl-Threonyl-Arginine [extracellular] -> H+ [cytosol] + Threonyl-Threonyl-Arginine [cytosol]
   Genes: SLC15A1 or SLC15A2 Closed in the default model.

3092. Transport of ThrtyrMet, Extracellular (MAR10926)
   H+ [extracellular] + Threonyl-Tyrosyl-Methionine [extracellular] -> H+ [cytosol] + Threonyl-Tyrosyl-Methionine [cytosol]
   Genes: SLC15A1 or SLC15A2 Closed in the default model.

3093. Transport of TrpAlaPro, Extracellular (MAR10927)
   H+ [extracellular] + Tryptophanyl-Alanyl-Proline [extracellular] -> H+ [cytosol] + Tryptophanyl-Alanyl-Proline [cytosol]
   Genes: SLC15A1 or SLC15A2 Closed in the default model.

3094. Transport of TrpArgAla, Extracellular (MAR10928)
   H+ [extracellular] + Tryptophanyl-Arginyl-Alanine [extracellular] -> H+ [cytosol] + Tryptophanyl-Arginyl-Alanine [cytosol]
   Genes: SLC15A1 or SLC15A2 Closed in the default model.

3095. Transport of TrpAspAsp, Extracellular (MAR10929)
   H+ [extracellular] + Tryptophanyl-Aspartyl-Aspartate [extracellular] -> H+ [cytosol] + Tryptophanyl-Aspartyl-Aspartate [cytosol]
   Genes: SLC15A1 or SLC15A2 Closed in the default model.

3096. Transport of TrpGlnGln, Extracellular (MAR10930)
   H+ [extracellular] + Tryptophanyl-Glutaminyl-Glutamine [extracellular] -> H+ [cytosol] + Tryptophanyl-Glutaminyl-Glutamine [cytosol]
   Genes: SLC15A1 or SLC15A2 Closed in the default model.

3097. Transport of TrpGluGly, Extracellular (MAR10931)
   H+ [extracellular] + Tryptophanyl-Glutamyl-Glycine [extracellular] -> H+ [cytosol] + Tryptophanyl-Glutamyl-Glycine [cytosol]
   Genes: SLC15A1 or SLC15A2 Closed in the default model.

3098. Transport of TrpGluLeu, Extracellular (MAR10932)
   H+ [extracellular] + Tryptophanyl-Glutamyl-Leucine [extracellular] -> H+ [cytosol] + Tryptophanyl-Glutamyl-Leucine [cytosol]
   Genes: SLC15A1 or SLC15A2 Closed in the default model.

3099. Transport of TrpGluPro, Extracellular (MAR10933)
   H+ [extracellular] + Tryptophanyl-Glutamyl-Proline [extracellular] -> H+ [cytosol] + Tryptophanyl-Glutamyl-Proline [cytosol]
   Genes: SLC15A1 or SLC15A2 Closed in the default model.

3100. Transport of TrpGlutyr, Extracellular (MAR10934)
   H+ [extracellular] + Tryptophanyl-Glutamyl-Tyrosine [extracellular] -> H+ [cytosol] + Tryptophanyl-Glutamyl-Tyrosine [cytosol]
   Genes: SLC15A1 or SLC15A2 Closed in the default model.

3101. Transport of TrpGlyLeu, Extracellular (MAR10935)
   H+ [extracellular] + Tryptophanyl-Glycyl-Leucine [extracellular] -> H+ [cytosol] + Tryptophanyl-Glycyl-Leucine [cytosol]
   Genes: SLC15A1 or SLC15A2 Closed in the default model.

3102. Transport of TrpGlyPhe, Extracellular (MAR10936)
   H+ [extracellular] + Tryptophanyl-Glycyl-Phenylalanine [extracellular] -> H+ [cytosol] + Tryptophanyl-Glycyl-Phenylalanine [cytosol]
   Genes: SLC15A1 or SLC15A2 Closed in the default model.

3103. Transport of TrpGlyVal, Extracellular (MAR10937)
   H+ [extracellular] + Tryptophanyl-Glycyl-Valine [extracellular] -> H+ [cytosol] + Tryptophanyl-Glycyl-Valine [cytosol]
   Genes: SLC15A1 or SLC15A2 Closed in the default model.

3104. Transport of TrpHisMet, Extracellular (MAR10938)
   H+ [extracellular] + Tryptophanyl-Histidyl-Methionine [extracellular] -> H+ [cytosol] + Tryptophanyl-Histidyl-Methionine [cytosol]
   Genes: SLC15A1 or SLC15A2 Closed in the default model.

3105. Transport of TrpIleLys, Extracellular (MAR10939)
   H+ [extracellular] + Tryptophanyl-Isoleucyl-Lysine [extracellular] -> H+ [cytosol] + Tryptophanyl-Isoleucyl-Lysine [cytosol]
   Genes: SLC15A1 or SLC15A2 Closed in the default model.

3106. Transport of TrpIleTrp, Extracellular (MAR10940)
   H+ [extracellular] + Tryptophanyl-Isoleucyl-Tryptophan [extracellular] -> H+ [cytosol] + Tryptophanyl-Isoleucyl-Tryptophan [cytosol]
   Genes: SLC15A1 or SLC15A2 Closed in the default model.

3107. Transport of TrpLeuVal, Extracellular (MAR10941)
   H+ [extracellular] + Tryptophanyl-Leucyl-Valine [extracellular] -> H+ [cytosol] + Tryptophanyl-Leucyl-Valine [cytosol]
   Genes: SLC15A1 or SLC15A2 Closed in the default model.

3108. Transport of TrpLys, Extracellular (MAR10942)
   H+ [extracellular] + Tryptophanyl-Lysine [extracellular] -> H+ [cytosol] + Tryptophanyl-Lysine [cytosol]
   Genes: SLC15A1 or SLC15A2 Closed in the default model.

3109. Transport of TrpMetArg, Extracellular (MAR10943)
   H+ [extracellular] + Tryptophanyl-Methionyl-Arginine [extracellular] -> H+ [cytosol] + Tryptophanyl-Methionyl-Arginine [cytosol]
   Genes: SLC15A1 or SLC15A2 Closed in the default model.

3110. Transport of TrpMetVal, Extracellular (MAR10944)
   H+ [extracellular] + Tryptophanyl-Methionyl-Valine [extracellular] -> H+ [cytosol] + Tryptophanyl-Methionyl-Valine [cytosol]
   Genes: SLC15A1 or SLC15A2 Closed in the default model.

3111. Transport of TrpPhe, Extracellular (MAR10945)
   H+ [extracellular] + Tryptophanyl-Phenylalanine [extracellular] -> H+ [cytosol] + Tryptophanyl-Phenylalanine [cytosol]
   Genes: SLC15A1 or SLC15A2 Closed in the default model.

3112. Transport of TrpProGly, Extracellular (MAR10946)
   H+ [extracellular] + Tryptophanyl-Prolyl-Glycine [extracellular] -> H+ [cytosol] + Tryptophanyl-Prolyl-Glycine [cytosol]
   Genes: SLC15A1 or SLC15A2 Closed in the default model.

3113. Transport of TrpProLeu, Extracellular (MAR10947)
   H+ [extracellular] + Tryptophanyl-Prolyl-Leucine [extracellular] -> H+ [cytosol] + Tryptophanyl-Prolyl-Leucine [cytosol]
   Genes: SLC15A1 or SLC15A2 Closed in the default model.

3114. Transport of TrpProVal, Extracellular (MAR10948)
   H+ [extracellular] + Tryptophanyl-Prolyl-Valine [extracellular] -> H+ [cytosol] + Tryptophanyl-Prolyl-Valine [cytosol]
   Genes: SLC15A1 or SLC15A2 Closed in the default model.

3115. Transport of TrpSertyr, Extracellular (MAR10949)
   H+ [extracellular] + Tryptophanyl-Seryl-Tyrosine [extracellular] -> H+ [cytosol] + Tryptophanyl-Seryl-Tyrosine [cytosol]
   Genes: SLC15A1 or SLC15A2 Closed in the default model.

3116. Transport of TrpThrGlu, Extracellular (MAR10950)
   H+ [extracellular] + Tryptophanyl-Threonyl-Glutamate [extracellular] -> H+ [cytosol] + Tryptophanyl-Threonyl-Glutamate [cytosol]
   Genes: SLC15A1 or SLC15A2 Closed in the default model.

3117. Transport of TrpThrIle, Extracellular (MAR10951)
   H+ [extracellular] + Tryptophanyl-Threonyl-Isoleucine [extracellular] -> H+ [cytosol] + Tryptophanyl-Threonyl-Isoleucine [cytosol]
   Genes: SLC15A1 or SLC15A2 Closed in the default model.

3118. Transport of TrpThrtyr, Extracellular (MAR10952)
   H+ [extracellular] + Tryptophanyl-Threonyl-Tyrosine [extracellular] -> H+ [cytosol] + Tryptophanyl-Threonyl-Tyrosine [cytosol]
   Genes: SLC15A1 or SLC15A2 Closed in the default model.

3119. Transport of TrptyrGln, Extracellular (MAR10953)
   H+ [extracellular] + Tryptophanyl-Tyrosyl-Glutamine [extracellular] -> H+ [cytosol] + Tryptophanyl-Tyrosyl-Glutamine [cytosol]
   Genes: SLC15A1 or SLC15A2 Closed in the default model.

3120. Transport of Trptyrtyr, Extracellular (MAR10954)
   H+ [extracellular] + Tryptophanyl-Tyrosyl-Tyrosine [extracellular] -> H+ [cytosol] + Tryptophanyl-Tyrosyl-Tyrosine [cytosol]
   Genes: SLC15A1 or SLC15A2 Closed in the default model.

3121. Transport of TrpValAsp, Extracellular (MAR10955)
   H+ [extracellular] + Tryptophanyl-Valyl-Aspartate [extracellular] -> H+ [cytosol] + Tryptophanyl-Valyl-Aspartate [cytosol]
   Genes: SLC15A1 or SLC15A2 Closed in the default model.

3122. Transport of TyrAla, Extracellular (MAR10956)
   H+ [extracellular] + Tyrosyl-Alanine [extracellular] -> H+ [cytosol] + Tyrosyl-Alanine [cytosol]
   Genes: SLC15A1 or SLC15A2 Closed in the default model.

3123. Transport of TyrAlaPhe, Extracellular (MAR10957)
   H+ [extracellular] + Tyrosyl-Alaninyl-Phenylalanine [extracellular] -> H+ [cytosol] + Tyrosyl-Alaninyl-Phenylalanine [cytosol]
   Genes: SLC15A1 or SLC15A2 Closed in the default model.

3124. Transport of TyrArgGlu, Extracellular (MAR10958)
   H+ [extracellular] + Tyrosyl-Arginyl-Glutamate [extracellular] -> H+ [cytosol] + Tyrosyl-Arginyl-Glutamate [cytosol]
   Genes: SLC15A1 or SLC15A2 Closed in the default model.

3125. Transport of TyrArgSer, Extracellular (MAR10959)
   H+ [extracellular] + Tyrosyl-Arginyl-Serine [extracellular] -> H+ [cytosol] + Tyrosyl-Arginyl-Serine [cytosol]
   Genes: SLC15A1 or SLC15A2 Closed in the default model.

3126. Transport of TyrAspArg, Extracellular (MAR10960)
   H+ [extracellular] + Tyrosyl-Aspartyl-Arginine [extracellular] -> H+ [cytosol] + Tyrosyl-Aspartyl-Arginine [cytosol]
   Genes: SLC15A1 or SLC15A2 Closed in the default model.

3127. Transport of TyrCysGly, Extracellular (MAR10961)
   H+ [extracellular] + Tyrosyl-Cysteinyl-Glycine [extracellular] -> H+ [cytosol] + Tyrosyl-Cysteinyl-Glycine [cytosol]
   Genes: SLC15A1 or SLC15A2 Closed in the default model.

3128. Transport of TyrCysThr, Extracellular (MAR10962)
   H+ [extracellular] + Tyrosyl-Cysteinyl-Threonine [extracellular] -> H+ [cytosol] + Tyrosyl-Cysteinyl-Threonine [cytosol]
   Genes: SLC15A1 or SLC15A2 Closed in the default model.

3129. Transport of TyrGlu, Extracellular (MAR10963)
   H+ [extracellular] + Tyrosyl-Glutamate [extracellular] -> H+ [cytosol] + Tyrosyl-Glutamate [cytosol]
   Genes: SLC15A1 or SLC15A2 Closed in the default model.

3130. Transport of TyrLeuArg, Extracellular (MAR10964)
   H+ [extracellular] + Tyrosyl-Leucyl-Arginine [extracellular] -> H+ [cytosol] + Tyrosyl-Leucyl-Arginine [cytosol]
   Genes: SLC15A1 or SLC15A2 Closed in the default model.

3131. Transport of TyrPhetyr, Extracellular (MAR10965)
   H+ [extracellular] + Tyrosyl-Phenylalanyl-Tyrosine [extracellular] -> H+ [cytosol] + Tyrosyl-Phenylalanyl-Tyrosine [cytosol]
   Genes: SLC15A1 or SLC15A2 Closed in the default model.

3132. Transport of TyrThr, Extracellular (MAR10966)
   H+ [extracellular] + Tyrosyl-Threonine [extracellular] -> H+ [cytosol] + Tyrosyl-Threonine [cytosol]
   Genes: SLC15A1 or SLC15A2 Closed in the default model.

3133. Transport of TyrTrpPhe, Extracellular (MAR10967)
   H+ [extracellular] + Tyrosyl-Tryptophanyl-Phenylalanine [extracellular] -> H+ [cytosol] + Tyrosyl-Tryptophanyl-Phenylalanine [cytosol]
   Genes: SLC15A1 or SLC15A2 Closed in the default model.

3134. Transport of Tyrtyr, Extracellular (MAR10968)
   H+ [extracellular] + Tyrosyl-Tyrosine [extracellular] -> H+ [cytosol] + Tyrosyl-Tyrosine [cytosol]
   Genes: SLC15A1 or SLC15A2 Closed in the default model.

3135. Transport of TyrValMet, Extracellular (MAR10969)
   H+ [extracellular] + Tyrosyl-Valyl-Methionine [extracellular] -> H+ [cytosol] + Tyrosyl-Valyl-Methionine [cytosol]
   Genes: SLC15A1 or SLC15A2 Closed in the default model.

3136. Transport of ValArgGly, Extracellular (MAR10970)
   H+ [extracellular] + Valyl-Arginyl-Glycine [extracellular] -> H+ [cytosol] + Valyl-Arginyl-Glycine [cytosol]
   Genes: SLC15A1 or SLC15A2 Closed in the default model.

3137. Transport of ValHisAsn, Extracellular (MAR10971)
   H+ [extracellular] + Valyl-Histidyl-Asparagine [extracellular] -> H+ [cytosol] + Valyl-Histidyl-Asparagine [cytosol]
   Genes: SLC15A1 or SLC15A2 Closed in the default model.

3138. Transport of ValLeuPhe, Extracellular (MAR10972)
   H+ [extracellular] + Valyl-Leucyl-Phenylalanine [extracellular] -> H+ [cytosol] + Valyl-Leucyl-Phenylalanine [cytosol]
   Genes: SLC15A1 or SLC15A2 Closed in the default model.

3139. Transport of ValLystyr, Extracellular (MAR10973)
   H+ [extracellular] + Valyl-Lysyl-Tyrosine [extracellular] -> H+ [cytosol] + Valyl-Lysyl-Tyrosine [cytosol]
   Genes: SLC15A1 or SLC15A2 Closed in the default model.

3140. Transport of ValPheArg, Extracellular (MAR10974)
   H+ [extracellular] + Valyl-Phenylalanyl-Arginine [extracellular] -> H+ [cytosol] + Valyl-Phenylalanyl-Arginine [cytosol]
   Genes: SLC15A1 or SLC15A2 Closed in the default model.

3141. Transport of ValProTrp, Extracellular (MAR10975)
   H+ [extracellular] + Valyl-Prolyl-Tryptophan [extracellular] -> H+ [cytosol] + Valyl-Prolyl-Tryptophan [cytosol]
   Genes: SLC15A1 or SLC15A2 Closed in the default model.

3142. Transport of ValSerArg, Extracellular (MAR10976)
   H+ [extracellular] + Valyl-Seryl-Arginine [extracellular] -> H+ [cytosol] + Valyl-Seryl-Arginine [cytosol]
   Genes: SLC15A1 or SLC15A2 Closed in the default model.

3143. Transport of ValTrpPhe, Extracellular (MAR10977)
   H+ [extracellular] + Valyl-Tryptophanyl-Phenylalanine [extracellular] -> H+ [cytosol] + Valyl-Tryptophanyl-Phenylalanine [cytosol]
   Genes: SLC15A1 or SLC15A2 Closed in the default model.

3144. Transport of ValTrpVal, Extracellular (MAR10978)
   H+ [extracellular] + Valyl-Tryptophanyl-Valine [extracellular] -> H+ [cytosol] + Valyl-Tryptophanyl-Valine [cytosol]
   Genes: SLC15A1 or SLC15A2 Closed in the default model.

3145. Transport of ValVal, Extracellular (MAR10979)
   H+ [extracellular] + Valyl-Valine [extracellular] -> H+ [cytosol] + Valyl-Valine [cytosol]
   Genes: SLC15A1 or SLC15A2 Closed in the default model.

3146. Transport of TrpGlyAsp, Extracellular (MAR10980)
   H+ [extracellular] + Tryptophanyl-Glycyl-Aspartate [extracellular] -> H+ [cytosol] + Tryptophanyl-Glycyl-Aspartate [cytosol]
   Genes: SLC15A1 or SLC15A2 Closed in the default model.

3147. Transport of 1-Gamma-Linolenoyl-Cholesterol, Cholesterol-Ester (18:3, Delta 6, 9, 12) (MAR11227)
   1-Gamma-Linolenoyl-Cholesterol, Cholesterol-Ester (18:3, Delta 6, 9, 12) [extracellular] -> 1-Gamma-Linolenoyl-Cholesterol, Cholesterol-Ester (18:3, Delta 6, 9, 12) [cytosol] Closed in the default model.

3148. Intracellular Transport of 1-Gamma-Linolenoyl-Cholesterol, Cholesterol-Ester (18:3, Delta 6, 9, 12) (MAR11282)
   1-Gamma-Linolenoyl-Cholesterol, Cholesterol-Ester (18:3, Delta 6, 9, 12) [cytosol] -> 1-Gamma-Linolenoyl-Cholesterol, Cholesterol-Ester (18:3, Delta 6, 9, 12) [lysosome] Closed in the default model.

3149. Transport of 1-Gamma-Linolenoyl-Cholesterol, Cholesterol-Ester (18:2, Delta 9, 12) (MAR11228)
   1-Linoleoyl-Cholesterol, Cholesterol-Ester (18:2, Delta 9, 12) [extracellular] -> 1-Linoleoyl-Cholesterol, Cholesterol-Ester (18:2, Delta 9, 12) [cytosol] Closed in the default model.

3150. Intracellular Transport of 1-Linoleoyl-Cholesterol, Cholesterol-Ester (18:2, Delta 9, 12) (MAR11283)
   1-Linoleoyl-Cholesterol, Cholesterol-Ester (18:2, Delta 9, 12) [cytosol] -> 1-Linoleoyl-Cholesterol, Cholesterol-Ester (18:2, Delta 9, 12) [lysosome] Closed in the default model.

3151. Transport of 1-Vaccenoyl-Cholesterol, Cholesterol-Ester (18:1, Delta 11) (MAR11229)
   1-Vaccenoyl-Cholesterol, Cholesterol-Ester (18:1, Delta 11) [extracellular] -> 1-Vaccenoyl-Cholesterol, Cholesterol-Ester (18:1, Delta 11) [cytosol] Closed in the default model.

3152. Intracellular Transport of 1-Vaccenoyl-Cholesterol, Cholesterol-Ester (18:1, Delta 11) (MAR11284)
   1-Vaccenoyl-Cholesterol, Cholesterol-Ester (18:1, Delta 11) [cytosol] -> 1-Vaccenoyl-Cholesterol, Cholesterol-Ester (18:1, Delta 11) [lysosome] Closed in the default model.

3153. Transport of 1-Timnodnoyl-Cholesterol, Cholesterol-Ester (20:5, Delta 5, 8, 11, 14, 17) (MAR11230)
   1-Timnodnoyl-Cholesterol, Cholesterol-Ester (20:5, Delta 5,8,11,14,17) [extracellular] -> 1-Timnodnoyl-Cholesterol, Cholesterol-Ester (20:5, Delta 5,8,11,14,17) [cytosol] Closed in the default model.

3154. Intracellular Transport of 1-Timnodnoyl-Cholesterol, Cholesterol-Ester (20:5, Delta 5, 8, 11, 14, 17) (MAR11285)
   1-Timnodnoyl-Cholesterol, Cholesterol-Ester (20:5, Delta 5,8,11,14,17) [cytosol] -> 1-Timnodnoyl-Cholesterol, Cholesterol-Ester (20:5, Delta 5,8,11,14,17) [lysosome] Closed in the default model.

3155. Transport of Cholesteryl Arachidonate, Cholesterol-Ester (20:4, Delta 5, 8, 11, 14) (MAR11231)
   Cholesteryl Arachidonate, Cholesterol-Ester (20:4, Delta 5,8,11,14) [extracellular] -> Cholesteryl Arachidonate, Cholesterol-Ester (20:4, Delta 5,8,11,14) [cytosol] Closed in the default model.

3156. Intracellular Transport of Cholesteryl Arachidonate, Cholesterol-Ester (20:4, Delta 5, 8, 11, 14) (MAR11286)
   Cholesteryl Arachidonate, Cholesterol-Ester (20:4, Delta 5,8,11,14) [cytosol] -> Cholesteryl Arachidonate, Cholesterol-Ester (20:4, Delta 5,8,11,14) [lysosome] Closed in the default model.

3157. Transport of Cholesteryl Docosahexanoate, Cholesterol-Ester (22:6, Delta 4, 7, 10, 13, 16, 19) (MAR11232)
   Cholesteryl Docosahexanoate, Cholesterol-Ester (22:6, Delta 4,7,10,13,16,19) [extracellular] -> Cholesteryl Docosahexanoate, Cholesterol-Ester (22:6, Delta 4,7,10,13,16,19) [cytosol] Closed in the default model.

3158. Intracellular Transport of Cholesteryl Docosahexanoate, Cholesterol-Ester (22:6, Delta 4, 7, 10, 13, 16, 19) (MAR11287)
   Cholesteryl Docosahexanoate, Cholesterol-Ester (22:6, Delta 4,7,10,13,16,19) [cytosol] -> Cholesteryl Docosahexanoate, Cholesterol-Ester (22:6, Delta 4,7,10,13,16,19) [lysosome] Closed in the default model.

3159. Transport of 3-Hydroxy Butyryl Carnitine (MAR11237)
   3-Hydroxy Butyryl Carnitine [extracellular] <-> 3-Hydroxy Butyryl Carnitine [cytosol]

3160. Transport of 3-Hydroxydodecanoylcarnitine (MAR11238)
   3-Hydroxydodecanoylcarnitine [extracellular] <-> 3-Hydroxydodecanoylcarnitine [cytosol]

3161. Transport of 3-Hydroxydecanoylcarnitine (MAR11239)
   3-Hydroxydecanoylcarnitine [extracellular] <-> 3-Hydroxydecanoylcarnitine [cytosol]

3162. Transport of 3-Hydroxyhexadecenoylcarnitine (MAR11240)
   3-Hydroxyhexadecenoylcarnitine [extracellular] <-> 3-Hydroxyhexadecenoylcarnitine [cytosol]

3163. Transport of 3-Hydroxyhexadecanoylcarnitine (MAR11241)
   3-Hydroxyhexadecanoylcarnitine [extracellular] <-> 3-Hydroxyhexadecanoylcarnitine [cytosol]

3164. Transport of 3-Hydroxy-Isovaleryl Carnitine (MAR11242)
   3-Hydroxy-Isovaleryl Carnitine [extracellular] <-> 3-Hydroxy-Isovaleryl Carnitine [cytosol]

3165. Transport of 3-Hydroxyoctadecadienoylcarnitine (MAR11243)
   3-Hydroxyoctadecadienoylcarnitine [extracellular] <-> 3-Hydroxyoctadecadienoylcarnitine [cytosol]

3166. Transport of 3-Hydroxyoctadecanoyl Carnitine (MAR11244)
   3-Hydroxyoctadecanoyl Carnitine [extracellular] <-> 3-Hydroxyoctadecanoyl Carnitine [cytosol]

3167. Transport of 3-Hydroxy-Octadecenoyl Carnitine (MAR11245)
   3-Hydroxy-Octadecenoyl Carnitine [extracellular] -> 3-Hydroxy-Octadecenoyl Carnitine [cytosol] Closed in the default model.

3168. Transport of 3-Hydroxy-Tetradecanoyl Carnitine (MAR11246)
   3-Hydroxy-Tetradecanoyl Carnitine [extracellular] <-> 3-Hydroxy-Tetradecanoyl Carnitine [cytosol]

3169. Transport of 3-Hydroxy Tetradecenoyl-7-Carnitine (MAR11247)
   3-Hydroxy Tetradecenoyl-7-Carnitine [extracellular] <-> 3-Hydroxy Tetradecenoyl-7-Carnitine [cytosol]

3170. Transport of 3-Hydroxy Trans7, 10-Hexadecadienoyl Carnitine (MAR11248)
   3-Hydroxy Trans7,10-Hexadecadienoyl Carnitine [extracellular] -> 3-Hydroxy Trans7,10-Hexadecadienoyl Carnitine [cytosol] Closed in the default model.

3171. Transport of 3-Hydroxy Trans5, 8Tetradecadienoyl Carnitine (MAR11249)
   3-Hydroxy Trans5,8Tetradecadienoyl Carnitine [extracellular] <-> 3-Hydroxy Trans5,8Tetradecadienoyl Carnitine [cytosol]

3172. Transport of Decenoyl Carnitine (MAR11251)
   Decenoyl Carnitine [extracellular] -> Decenoyl Carnitine [cytosol] Closed in the default model.

3173. Transport of Decanoyl Carnitine (MAR11252)
   Decanoyl Carnitine [extracellular] <-> Decanoyl Carnitine [cytosol]

3174. Transport of Sebacoyl Carnitine (MAR11253)
   Sebacoyl Carnitine [extracellular] -> Sebacoyl Carnitine [cytosol] Closed in the default model.

3175. Transport of Dodecanedioyl Carnitine (MAR11254)
   Dodecanedioyl Carnitine [extracellular] <-> Dodecanedioyl Carnitine [cytosol]

3176. Transport of Hexadecanedioic Acid Mono-L-Carnitine Ester (MAR11255)
   Hexadecanedioic Acid Mono-L-Carnitine Ester [extracellular] <-> Hexadecanedioic Acid Mono-L-Carnitine Ester [cytosol]

3177. Transport of Malonyl Carnitine (MAR11256)
   Malonyl Carnitine [extracellular] -> Malonyl Carnitine [cytosol] Closed in the default model.

3178. Transport of Succinyl Carnitine (MAR11258)
   Succinyl Carnitine [extracellular] -> Succinyl Carnitine [cytosol] Closed in the default model.

3179. Transport of Tiglyl Carnitine (MAR11259)
   Tiglyl Carnitine [extracellular] <-> Tiglyl Carnitine [cytosol]

3180. Transport of Glutaryl Carnitine (MAR11260)
   Glutaryl Carnitine [extracellular] <-> Glutaryl Carnitine [cytosol]

3181. Transport of Adipoyl Carnitine (MAR11262)
   Adipoyl Carnitine [extracellular] -> Adipoyl Carnitine [cytosol] Closed in the default model.

3182. Transport of Octenoyl Carnitine (MAR11263)
   Octenoyl Carnitine [extracellular] -> Octenoyl Carnitine [cytosol] Closed in the default model.

3183. Transport of Octanoyl Carnitine (MAR11264)
   L-octanoylcarnitine [extracellular] <-> L-octanoylcarnitine [cytosol]

3184. Transport of Suberyl Carnitine (MAR11265)
   Suberyl Carnitine [extracellular] -> Suberyl Carnitine [cytosol] Closed in the default model.

3185. Transport of Lauroyl Carnitine (MAR11266)
   Lauroyl Carnitine [extracellular] -> Lauroyl Carnitine [cytosol] Closed in the default model.

3186. Transport of Dodecenoyl Carnitine (MAR11267)
   Dodecenoyl Carnitine [extracellular] -> Dodecenoyl Carnitine [cytosol] Closed in the default model.

3187. Transport of Decadienoyl Carnitine (MAR11268)
   Decadienoyl Carnitine [extracellular] -> Decadienoyl Carnitine [cytosol] Closed in the default model.

3188. Transport of Isovaleryl Carnitine (MAR11271)
   Isovaleryl Carnitine [extracellular] <-> Isovaleryl Carnitine [cytosol]

3189. Transport of Tetradecadienoyl Carnitine (MAR11278)
   Tetradecadienoyl Carnitine [extracellular] -> Tetradecadienoyl Carnitine [cytosol] Closed in the default model.

3190. Transport of Tetradecenoyl Carnitine (MAR11279)
   Tetradecenoyl Carnitine [extracellular] -> Tetradecenoyl Carnitine [cytosol] Closed in the default model.

3191. Intracellular Transport for Benzoyl-Glycine (MAR11288)
   hippurate [mitochondria] <-> hippurate [cytosol]

3192. Transport of Hippurate (Benzoylglycine), Extracellular (MAR09930)
   hippurate [cytosol] <-> hippurate [extracellular]

3193. Transport of Phenylacetylglycine, Mitochondrial (MAR11289)
   phenylacetylglycine [mitochondria] -> phenylacetylglycine [cytosol] Closed in the default model.

3194. Transport of phenylacetylglycine (MAR08798)
   phenylacetylglycine [cytosol] -> phenylacetylglycine [extracellular]
   Evidence: PMID 19072164 Closed in the default model.

3195. Transport of Hexanoate (N-C6:0), Mitochondrial (MAR11290)
   Hexanoate (N-C6:0) [mitochondria] -> Hexanoate (N-C6:0) [cytosol] Closed in the default model.

3196. Transport of Hexanoate (N-C6:0), Extracellular (MAR11292)
   Hexanoate (N-C6:0) [cytosol] -> Hexanoate (N-C6:0) [extracellular] Closed in the default model.

3197. Transport of Hexanoate (N-C6:0), Peroxisome (MAR11291)
   Hexanoate (N-C6:0) [peroxisome] -> Hexanoate (N-C6:0) [cytosol] Closed in the default model.

3198. Intracellular Transport of Pacald (MAR11296)
   phenylacetaldehyde [cytosol] -> phenylacetaldehyde [mitochondria] Closed in the default model.

3199. Transport of Homocystine (MAR11300)
   L-Homocystine [cytosol] <-> L-Homocystine [extracellular]

3200. 3-Methoxytyramine Secretion via Secretory Vesicle (ATP Driven) (MAR11306)
   3 3-methoxytyramine [cytosol] + 2 ATP [cytosol] + 2 H2O [cytosol] -> 2 ADP [cytosol] + 2 H+ [cytosol] + 2 Pi [cytosol] + 3 3-methoxytyramine [extracellular]
   Evidence: PMID 21749716

3201. Homocysteine Transport, Extracellular (MAR11313)
   homocysteine [extracellular] <-> homocysteine [cytosol]
   Evidence: PMID 21749716

3202. Proton Diffusion (MAR11318)
   H+ [extracellular] -> H+ [cytosol]
   Evidence: PMID 21749716 Closed in the default model.

3203. Thiamine Monophosphate Transport (Passive - Red Blood Cell) (MAR11319)
   thiamin-P [extracellular] -> thiamin-P [cytosol]
   Evidence: PMID 21749716 Closed in the default model.

3204. Core4 (Mucin O-Glycan) Export (MAR11324)
   core 4 [Golgi apparatus] -> core 4 [extracellular]
   Evidence: PMID 25901891 Closed in the default model.

3205. Core5 (Mucin O-Glycan) Export (MAR11325)
   core 5 [Golgi apparatus] -> core 5 [extracellular]
   Evidence: PMID 25901891 Closed in the default model.

3206. Core7 (Mucin O-Glycan) Export (MAR11326)
   core 7 [Golgi apparatus] -> core 7 [extracellular]
   Evidence: PMID 25901891 Closed in the default model.

3207. Core8 (Mucin O-Glycan) Export (MAR11327)
   core 8 [Golgi apparatus] -> core 8 [extracellular]
   Evidence: PMID 25901891 Closed in the default model.

3208. Dst_Antigen (Mucin O-Glycan) Export (MAR11328)
   disialyl-T antigen [Golgi apparatus] -> disialyl-T antigen [extracellular]
   Evidence: PMID 25901891 Closed in the default model.

3209. De-Fuc Form of Pa6 (W/O Peptide Linkage) Transport, Lysosome to Extracellular (MAR11334)
   de-Fuc form of PA6 (wo peptide linkage) [extracellular] -> de-Fuc form of PA6 (wo peptide linkage) [cytosol]
   Evidence: PMID 25901891 Closed in the default model.

3210. Stn_Antigen (Mucin O-Glycan) Export (MAR11335)
   sialyl-Tn antigen [Golgi apparatus] -> sialyl-Tn antigen [extracellular]
   Evidence: PMID 25901891

3211. Transport of F1Alpha, Lysosomal (MAR11354), EC 6.2.1.2
   F1alpha [extracellular] <-> F1alpha [lysosome]

3212. Transport of F1Alpha, Golgi Apparatus (MAR11355)
   F1alpha [extracellular] -> F1alpha [Golgi apparatus] Closed in the default model.

3213. MAR08259
   F1alpha [Golgi apparatus] -> F1alpha [lysosome] Closed in the default model.

3214. Transport of gncore  1, Golgi Apparatus (MAR11356)
   glcnac-alpha-1,4-core 1 [Golgi apparatus] -> glcnac-alpha-1,4-core 1 [cytosol] Closed in the default model.

3215. Extracellular Transport of gncore  1 (MAR11298)
   glcnac-alpha-1,4-core 1 [cytosol] -> glcnac-alpha-1,4-core 1 [extracellular] Closed in the default model.

3216. Transport of 3-(4-Hydroxyphenyl)Lactate, Mitochondrial (MAR11357)
   4-hydroxyphenyllactate [cytosol] + H+ [cytosol] -> H+ [mitochondria] + 4-hydroxyphenyllactate [mitochondria] Closed in the default model.

3217. Transport of 3-Hydroxy-Isobutyrate, Mitochondrial (MAR11358)
   3-hydroxyisobutyrate [mitochondria] -> 3-hydroxyisobutyrate [cytosol]

3218. Transport of 3-Hydroxy-2-Methylpropanoate, Diffusion (MAR09969), EC 3.1.1.4
   3-hydroxyisobutyrate [cytosol] <-> 3-hydroxyisobutyrate [extracellular]

3219. Transport of 3-Hydroxypropionate, Mitochondrial (MAR11359)
   hydracrylate [cytosol] <-> hydracrylate [mitochondria]

3220. Transport of N-Acetyl-L-Glutamate, Mitochondrial (MAR11360), EC 6.2.1.2
   N-acetyl-L-glutamate [cytosol] -> N-acetyl-L-glutamate [mitochondria] Closed in the default model.

3221. Transport of L-Homoserine, Mitochondrial (MAR11362)
   homoserine [mitochondria] -> homoserine [cytosol] Closed in the default model.

3222. Transport of Phosphatidyl Glycerol Phosphate, Mitochondrial (MAR11363), EC 6.2.1.2
   PGP-CL pool [mitochondria] -> PGP-CL pool [cytosol] Closed in the default model.

3223. Transport of O-Methylhippurate, Extracellular (MAR11364)
   O-methylhippurate [cytosol] -> O-methylhippurate [extracellular]
   Evidence: PMID 4436409 Closed in the default model.

3224. Transport of Prostaglandin E2, Mitochondrial (MAR11367)
   prostaglandin E2 [mitochondria] -> prostaglandin E2 [cytosol] Closed in the default model.

3225. Transport of 5Alpha-Cholest-7-En-3Beta-Ol, Endoplasmatic Reticulum (MAR11370)
   lathosterol [cytosol] <-> lathosterol [endoplasmic reticulum]

3226. Transport of Phosphatidylglycerol, Endoplasmatic Reticulum (MAR11371)
   PG-CL pool [mitochondria] -> PG-CL pool [cytosol] Closed in the default model.

3227. Phosphatidylglycerol Transport (MAR01607), EC 3.1.3.18
   PG-CL pool [extracellular] <-> PG-CL pool [cytosol]
   Evidence: PMID 2164460, 6290284

3228. Phosphatidylglycerol Transport by ABCa3 (MAR09897)
   ATP [cytosol] + H2O [cytosol] + PG-CL pool [cytosol] -> ADP [cytosol] + H+ [cytosol] + Pi [cytosol] + PG-CL pool [extracellular]
   Genes: ABCA3 Closed in the default model.

3229. Transport of Phosphorylase-Limit Dextrin (MAR11372)
   glycogenin G4G4 [cytosol] -> glycogenin G4G4 [extracellular] Closed in the default model.

3230. Transport of 3Alpha, 7Alpha-Dihydroxy-5Beta-Cholestanate, Active Transport (MAR11374)
   3alpha,7alpha-dihydroxy-5beta-cholestanate [cytosol] + ATP [cytosol] + H2O [cytosol] -> ADP [cytosol] + H+ [cytosol] + Pi [cytosol] + 3alpha,7alpha-dihydroxy-5beta-cholestanate [extracellular]
   Genes: ABCB11 or ABCC3 or ABCC11
   Evidence: PMID 19498215 Closed in the default model.

3231. Transport of 3Alpha, 7Alpha-Dihydroxy-5Beta-Cholestanate, Sodium Symport (MAR11375)
   3alpha,7alpha-dihydroxy-5beta-cholestanate [cytosol] + Na+ [cytosol] <-> Na+ [extracellular] + 3alpha,7alpha-dihydroxy-5beta-cholestanate [extracellular]
   Genes: SLC10A1
   Evidence: PMID 19498215

3232. Transport of 3Alpha, 7Alpha, 12Alpha-Trihydroxy-5Beta-Cholestanoate, Active Transport (MAR11377)
   3alpha,7alpha,12alpha-trihydroxy-5beta-cholestanate [cytosol] + ATP [cytosol] + H2O [cytosol] -> ADP [cytosol] + H+ [cytosol] + Pi [cytosol] + 3alpha,7alpha,12alpha-trihydroxy-5beta-cholestanate [extracellular]
   Genes: ABCB11 or ABCC3 or ABCC11
   Evidence: PMID 19498215 Closed in the default model.

3233. Transport of 3Alpha, 7Alpha, 12Alpha-Trihydroxy-5Beta-Cholestanoate, Sodium Symport (MAR11378)
   3alpha,7alpha,12alpha-trihydroxy-5beta-cholestanate [cytosol] + Na+ [cytosol] <-> Na+ [extracellular] + 3alpha,7alpha,12alpha-trihydroxy-5beta-cholestanate [extracellular]
   Genes: SLC10A1
   Evidence: PMID 19498215

3234. Transport of 5Beta-Cholestane-3Alpha, 7Alpha, 26-Triol, Active Transport (MAR11380)
   5beta-cholestane-3alpha,7alpha,26-triol [cytosol] + ATP [cytosol] + H2O [cytosol] -> ADP [cytosol] + H+ [cytosol] + Pi [cytosol] + 5beta-cholestane-3alpha,7alpha,26-triol [extracellular]
   Genes: ABCB11 or ABCC3 or ABCC11
   Evidence: PMID 19498215 Closed in the default model.

3235. Transport of 5Beta-Cholestane-3Alpha, 7Alpha, 26-Triol, Sodium Symport (MAR11381)
   5beta-cholestane-3alpha,7alpha,26-triol [cytosol] + Na+ [cytosol] -> Na+ [extracellular] + 5beta-cholestane-3alpha,7alpha,26-triol [extracellular]
   Genes: SLC10A1
   Evidence: PMID 19498215 Closed in the default model.

3236. Transport of 7-Ketolithocholate, Active Transport (MAR11388)
   ATP [cytosol] + H2O [cytosol] + 7-Ketolithocholate [cytosol] -> ADP [cytosol] + H+ [cytosol] + Pi [cytosol] + 7-Ketolithocholate [extracellular]
   Genes: ABCB11 or ABCC3 or ABCC11
   Evidence: PMID 19498215 Closed in the default model.

3237. Transport of 7-Ketolithocholate, Sodium Symport (MAR11389)
   Na+ [cytosol] + 7-Ketolithocholate [cytosol] -> Na+ [extracellular] + 7-Ketolithocholate [extracellular]
   Genes: SLC10A1
   Evidence: PMID 19498215 Closed in the default model.

3238. Transport of Glycylleucine by the Apical Pept1 Amino Acid Transporters (MAR11412)
   H+ [extracellular] + Glycylleucine [extracellular] -> H+ [cytosol] + Glycylleucine [cytosol]
   Genes: SLC15A1
   Evidence: PMID 7858848, 14965252, 14977407, 10330047 Closed in the default model.

3239. Hydrolysis of Glycylleucine (MAR11411)
   H2O + Glycylleucine -> glycine + leucine  (cytosol)
   Genes: DPEP1 or CNDP2
   Evidence: PMID 4074331, 964683 Closed in the default model.

3240. Transport of Phenylpyruvate via Proton Symport (MAR11442)
   H+ [extracellular] + phenylpyruvate [extracellular] <-> H+ [cytosol] + phenylpyruvate [cytosol]
   Genes: SLC16A7 or SLC16A3 or SLC16A1
   Evidence: PMID 4418160

3241. Transport of Phenylpyruvate via Proton Symport, Mitochondrial (MAR11443)
   H+ [mitochondria] + phenylpyruvate [mitochondria] <-> H+ [cytosol] + phenylpyruvate [cytosol]
   Genes: MPC1 and MPC2
   Evidence: PMID 22883228, 25748677

3242. Transport 3-Methoxy-4-Hydroxymandelate, Extracellular (MAR11445)
   vanillylmandelate [cytosol] -> vanillylmandelate [extracellular]
   Evidence: PMID 15317907

3243. Transport of Glyoxylate, Extracellular (MAR11447)
   glyoxalate [cytosol] -> glyoxalate [extracellular]
   Evidence: PMID 17055076, 23966945

3244. 2-Methylbutyrylglycine Transport, Mitochondrial (MAR11449)
   2-methylbutyrylglycine [mitochondria] -> 2-methylbutyrylglycine [cytosol] Closed in the default model.

3245. 3-Methyl-Crotonyl-Glycine Transport, Mitochondrial (MAR11452)
   3-methylcrotonoylglycine [mitochondria] -> 3-methylcrotonoylglycine [cytosol] Closed in the default model.

3246. Isovalerylglycine Transport, Mitochondrial (MAR11455)
   isovalerylglycine [mitochondria] -> isovalerylglycine [cytosol]

3247. Transport of N-Acetyl-Tyrosine into Cytosol (MAR11459)
   N-Acetyl-Tyrosine [mitochondria] -> N-Acetyl-Tyrosine [cytosol]
   Evidence: PMID 7705801, 2507878, 11005799 Closed in the default model.

3248. Secretion of N-Acetyl-Tyrosine (MAR11460)
   N-Acetyl-Tyrosine [cytosol] -> N-Acetyl-Tyrosine [extracellular]
   Evidence: PMID 7705801, 2507878, 11005799 Closed in the default model.

3249. Transport of Succinylacetone (MAR11465)
   Succinylacetone [cytosol] -> Succinylacetone [extracellular]

3250. Transport of Acetyl-Vanilalanine (MAR11471)
   N-Acetylvanilalanine [mitochondria] -> N-Acetylvanilalanine [cytosol] Closed in the default model.

3251. Secretion of Acetyl-Vanilalanine (MAR11472)
   N-Acetylvanilalanine [cytosol] -> N-Acetylvanilalanine [extracellular] Closed in the default model.

3252. Secretion of Vanil-Lactate (MAR11473)
   Vanil-Lactate [cytosol] -> Vanil-Lactate [extracellular] Closed in the default model.